AGORA2 Salmonella enterica subsp enterica serovar Paratyphi B str SPB7: Thiamine metabolism
Organism: Salmonella enterica subsp enterica serovar Paratyphi B str SPB7
14 reactions and 22 genes.

- 5-amino-1-(5-phospho-D-ribosyl)imidazole + Water → 4-Amino-5-hydroxymethyl-2-methylpyrimidine + glycolaldehyde + 0.5 O2 + hydrogenphosphate in the cytosol. 4-amino-5-hydroxymethyl-2-methylpyrimidine synthetase, encoded by SPAB_RS20975. MetaNetX MNXR80464.
- 4-Amino-5-hydroxymethyl-2-methylpyrimidine + ATP → 4-Amino-2-methyl-5-phosphomethylpyrimidine + ADP + proton in the cytosol. hydroxymethylpyrimidine kinase (ATP) (EC 2.7.1.49), encoded by SPAB_RS03615. MetaNetX MNXR2985.
- 4-Amino-2-methyl-5-phosphomethylpyrimidine + ATP → 2-Methyl-4-amino-5-hydroxymethylpyrimidine diphosphate + ADP in the cytosol. phosphomethylpyrimidine kinase (EC 2.7.4.7), encoded by 272994.6.731_18.peg. MetaNetX MNXR69768.
- 2-Methyl-4-amino-5-hydroxymethylpyrimidine diphosphate + 4-Methyl-5-(2-phosphoethyl)-thiazole + proton → Diphosphate + Thiamin monophosphate in the cytosol. thiamine-phosphate diphosphorylase (EC 2.5.1.3), encoded by SPAB_RS20970. MetaNetX MNXR55960.
- ATP + Thiamin monophosphate → ADP + Thiamine diphosphate in the cytosol. thiamine-phosphate kinase (EC 2.7.4.16), encoded by WP_000752137.1 or SPAB_RS12925.
- 2-Methyl-4-amino-5-hydroxymethylpyrimidine diphosphate + 4-Methyl-5-[2-(phosphonooxy)ethyl]-1,3-thiazole-2-carboxylate + 2 proton ⇌ Carbon dioxide + Diphosphate + Thiamin monophosphate in the cytosol. Thiamine-phosphate diphosphorylase, encoded by 272994.6.4167_5.peg.
- 5-amino-1-(5-phospho-D-ribosyl)imidazole + Water + Nicotinamide adenine dinucleotide → 4-Amino-2-methyl-5-phosphomethylpyrimidine + 2 Formate + 3 proton + Nicotinamide adenine dinucleotide - reduced in the cytosol. 4-amino-2-methyl-5-phosphomethylpyrimidine synthetase, no gene assigned. MetaNetX MNXR68362.
- 5-amino-1-(5-phospho-D-ribosyl)imidazole + S-Adenosyl-L-methionine → 4-Amino-2-methyl-5-phosphomethylpyrimidine + carbon monoxide + 5-Deoxyadenosine + Formate + 2 proton + L-methionine in the cytosol. 4-amino-2-methyl-5-phosphomethylpyrimidine synthetase, encoded by 272994.6.4168_16.peg.
- Adenylyl-[ThiS protein] + S-sulfanylcysteine-[IscS protein] + Nicotinamide adenine dinucleotide phosphate - reduced ⇌ AMP + HS-[IscS protein] + Nicotinamide adenine dinucleotide phosphate + Thiocarboxy-[ThiS protein] in the cytosol. tRNA uracil 4-sulfurtransferase, encoded by 272994.6.2562_21.peg.
- 1-deoxy-D-xylulose 5-phosphate + Iminoglycine + Thiocarboxy-[ThiS protein] ⇌ 2-[(2R,5Z)-2-Carboxy-4-methylthiazol-5(2H)-ylidene]ethyl phosphate + 2 Water + proton + [ThiS protein] in the cytosol. Thiazole synthase, encoded by 272994.6.4164.peg.
- ATP + L-cysteine + 1-deoxy-D-xylulose 5-phosphate + L-tyrosine → 4-Hydroxy-benzyl alcohol + 4-Methyl-5-(2-phosphoethyl)-thiazole + L-alanine + AMP + Carbon dioxide + Water + proton + Diphosphate in the cytosol. thiazole phosphate synthesis, encoded by (WP_001166847.1 or SPAB_RS20960) and SPAB_RS20955 and WP_000143854.1 and unknown genes and SPAB_RS20965. MetaNetX MNXR69971.
- ATP + Thiamin → ADP + proton + Thiamin monophosphate in the cytosol. thiamine kinase (EC 2.7.1.89), encoded by (SPAB_RS09410 or WP_001257323.1) or WP_001030543.1.
- Water + Thiamin → 4-Amino-5-hydroxymethyl-2-methylpyrimidine + 4-Methyl-5-(2-hydroxyethyl)-thiazole + proton in the cytosol. thiaminase (EC 3.5.99.2), encoded by SPAB_RS11640 or WP_001237059.1. MetaNetX MNXR5106.
- 4-Methyl-5-(2-hydroxyethyl)-thiazole + ATP → 4-Methyl-5-(2-phosphoethyl)-thiazole + ADP + proton in the cytosol. hydroxyethylthiazole kinase (EC 2.7.1.50), encoded by SPAB_RS03610 or WP_001182165.1. MetaNetX MNXR2946.